Ascorbate and aldarate metabolism in Homo sapiens
Subsystem of blankName (saracardoso/Metabolic_Models), a genome-scale metabolic model of Homo sapiens. It holds 11 reactions and 8 genes.

1. MAR06393
   hydroxide + monodehydroascorbate => dehydroascorbic acid + H2O  (cytosol)
   Evidence: PMID 11160563 Closed in the default model.

2. MAR06394, EC 1.8.5.-
   ascorbate + lipoic acid <=> dehydroascorbic acid + dihydrolipoate  (cytosol)
   Evidence: PMID 11160563
   MetaNetX MNXR103756

3. MAR06396
   dehydroascorbic acid + H+ + NADPH => ascorbate + NADP+  (cytosol)
   Genes: GLRX2 or GLRX
   MetaNetX MNXR97152

4. MAR08619
   ascorbate + 2 H+ + 2 O2- => dehydroascorbic acid + 2 H2O2  (cytosol)
   MetaNetX MNXR96044 Closed in the default model.

5. MAR08620
   dehydroascorbic acid + 2 GSH => ascorbate + GSSG  (cytosol)
   KEGG R01108; MetaNetX MNXR100442 Closed in the default model.

6. MAR08621
   dehydroascorbic acid + H2O => 2,3-diketo-L-gulonate  (cytosol)
   KEGG R04785; MetaNetX MNXR97151 Closed in the default model.

7. MAR08624
   2,3-diketo-L-gulonate + H2O2 => 2 H+ + oxalate + threonate  (cytosol)
   MetaNetX MNXR97691 Closed in the default model.

8. MAR08345
   D-glucurono-6,3-lactone + H2O => glucuronate + H+  (endoplasmic reticulum)
   MetaNetX MNXR105169 Closed in the default model.

9. MAR08346
   H2O + L-gulono-1,4-lactone => H+ + L-gulonate  (endoplasmic reticulum)
   Genes: RGN
   Rhea 42519, 42516; KEGG R02933; MetaNetX MNXR100250 Closed in the default model.

10. MAR08348
   D-glucurono-6,3-lactone + H+ + NADPH => L-gulono-1,4-lactone + NADP+  (cytosol)
   MetaNetX MNXR100269 Closed in the default model.

11. MAR08349, EC 1.2.1.3
   D-glucurono-6,3-lactone + 2 H2O + NAD+ => D-glucarate + 3 H+ + NADH  (cytosol)
   Genes: ALDH3A2 or ALDH2 or ALDH1B1 or ALDH9A1 or ALDH7A1
   KEGG R02957; MetaNetX MNXR100148, MNXR95753 Closed in the default model.